Proline Biosynthesis in Pseudomonas aeruginosa
Subsystem of all_models_refined (auz107/DS_Lab), a genome-scale metabolic model of Pseudomonas aeruginosa. It holds 4 reactions and 4 genes.

reaction | equation | compartment | EC | gene rule | PMID
GLU5K: glutamate 5-kinase | ATP + L-Glutamate -> ADP + L-Glutamate 5-phosphate | cytosol | 2.7.2.11 | proB [PA4565] | -
G5SD: glutamate-5-semialdehyde dehydrogenase | L-Glutamate 5-phosphate + H+ + NADPH -> L-Glutamate 5-semialdehyde + NADP+ + Phosphate | cytosol | 1.2.1.41 | proA [PA4007] | -
NACODA: N-acetylornithine deacetylase | N-Acetyl-L-glutamate 5-semialdehyde + H2O -> Acetate + L-Glutamate 5-semialdehyde | cytosol | - | argE [PA5206] | -
P5CR: pyrroline-5-carboxylate reductase | 1-Pyrroline-5-carboxylate + 2 H+ + NADPH -> NADP+ + L-Proline | cytosol | 1.5.1.2 | proC [PA0393] | -

Genes: proA, proB, argE, proC